AGORA2 Acinetobacter baumannii AB 1594 8: Histidine metabolism
Organism: Acinetobacter baumannii AB 1594 8
17 reactions and 23 genes.

- ATP + 5-Phospho-alpha-D-ribose 1-diphosphate -> Diphosphate + 1-(5-Phosphoribosyl)-ATP in the cytosol. ATP phosphoribosyltransferase (EC 2.4.2.17), encoded by 1221247.3.32_2.peg or 1221247.3.43_1.peg.
- H2O + 1-(5-Phosphoribosyl)-ATP -> H+ + Diphosphate + 1-(5-Phosphoribosyl)-AMP in the cytosol. phosphoribosyl-ATP pyrophosphatase (EC 3.6.1.31), encoded by 1221247.3.2165_5_4.peg.
- H2O + 1-(5-Phosphoribosyl)-AMP -> 1-(5-Phosphoribosyl)-5-[(5-phosphoribosylamino)methylideneamino]imidazole-4-carboxamide in the cytosol. phosphoribosyl-AMP cyclohydrolase (EC 3.5.4.19), encoded by 1221247.3.2165_5_4.peg.
- 1-(5-Phosphoribosyl)-5-[(5-phosphoribosylamino)methylideneamino]imidazole-4-carboxamide <-> 5-[(5-phospho-1-deoxyribulos-1-ylamino)methylideneamino]-1-(5-phosphoribosyl)imidazole-4-carboxamide in the cytosol. 1-(5-phosphoribosyl)-5-[(5-phosphoribosylamino)methylideneamino)imidazole-4-carboxamide isomerase (EC 5.3.1.16), encoded by 1221247.3.1670_6.peg.
- L-glutamine + 5-[(5-phospho-1-deoxyribulos-1-ylamino)methylideneamino]-1-(5-phosphoribosyl)imidazole-4-carboxamide -> 5-Amino-1-(5-Phospho-D-ribosyl)imidazole-4-carboxamide + D-erythro-1-(Imidazol-4-yl)glycerol 3-phosphate + L-glutamate + H+ in the cytosol. Imidazole-glycerol-3-phosphate synthase (EC 2.4.2.-), encoded by 1221247.3.1667_7.peg.
- D-erythro-1-(Imidazol-4-yl)glycerol 3-phosphate -> H2O + 3-(Imidazol-4-yl)-2-oxopropyl phosphate in the cytosol. imidazoleglycerol-phosphate dehydratase (EC 4.2.1.19), encoded by 1221247.3.1666_8.peg.
- 2-Oxoglutarate + L-Histidinol phosphate <-> L-glutamate + 3-(Imidazol-4-yl)-2-oxopropyl phosphate in the cytosol. Histidinol-phosphate aminotransferase (EC 2.6.1.9), encoded by 1221247.3.41_9.peg.
- H2O + L-Histidinol phosphate -> L-Histidinol + phosphate in the cytosol. histidinol-phosphatase (EC 3.1.3.15), no gene assigned.
- H2O + L-Histidinol + 2 NAD+ -> 3 H+ + L-histidine + 2 NADH in the cytosol. histidinol dehydrogenase (EC 1.1.1.23), encoded by 1221247.3.42_15.peg.
- L-histidine -> Ammonium + Urocanate in the cytosol. Histidase (EC 4.3.1.3), encoded by B743_RS0113625.
- H2O + Urocanate -> 4-Imidazolone-5-propanoate in the cytosol. Urocanase (EC 4.2.1.49), encoded by B743_RS0113630.
- 4-Imidazolone-5-propanoate + H2O -> N-Formimidoyl-L-glutamate + H+ in the cytosol. Imidazolonepropionase (EC 3.5.2.7), encoded by B743_RS0113615.
- N-Formimidoyl-L-glutamate + H2O + H+ -> Formamide + L-glutamate in the cytosol. formimidoylglutamase (EC 3.5.3.8), encoded by B743_RS0113610.
- L-Histidinol + NAD+ <-> H+ + L-Histidinal + NADH in the cytosol. L-histidinol:NAD+ oxidoreductase, encoded by B743_RS0100220.
- H2O + L-Histidinal + NAD+ -> 2 H+ + L-histidine + NADH in the cytosol. L-histidinal:NAD+ oxidoreductase, encoded by B743_RS0100220.
- H2O + imidazole-4-acetaldehyde + NAD+ -> 2 H+ + imidazol-4-ylacetate + NADH in the cytosol. Imidazole Acetaldeyde Dehydrogenase (EC 1.2.1.3), encoded by B743_RS0109730 or B743_RS0105140 or B743_RS0104950 or B743_RS0119570 or B743_RS0114815 or B743_RS0118320 or B743_RS0103390.
- H2O + Indole-3-acetamide -> indole-3-acetate + Ammonium in the cytosol. iad[c] amidohydrolase (EC 3.5.1.4), encoded by B743_RS0109395 or B743_RS0105260 or B743_RS0105275.